Lactobacillus casei 12A (Tjmoutinho/Lactobacillus): Phenylalanine, tyrosine and tryptophan biosynthesis
Organism: Lacticaseibacillus casei 12A
7 reactions and 9 genes.
The model file names no subsystems; reactions are grouped by the subsystem or pathway that their identifiers have in BiGG, VMH, KEGG or MetaCyc, so a group may be only a fragment of its pathway.

1. Shikimate:NADP+ 3-oxidoreductase, EC 1.1.1.25, 1.1.1.282
   NADP + Shikimate ⇌ NADPH + H+ + 3-Dehydroshikimate  (cytosol)
   Genes: 1051650_._4_._peg_._461 or 1051650_._4_._peg_._463

2. L-arogenate:2-oxoglutarate aminotransferase, EC 2.6.1.57, 2.6.1.78
   Oxaloacetate + Pretyrosine ⇌ L-Aspartate + Prephenate  (cytosol)
   Genes: 1051650_._4_._peg_._2086 or 1051650_._4_._peg_._693

3. N-(5-Phospho-D-ribosyl)anthranilate:pyrophosphate phosphoribosyl-transferase, EC 2.4.2.18
   Anthranilate + PRPP → PPi + H+ + N-5-phosphoribosyl-anthranilate  (cytosol)
   Genes: 1051650_._4_._peg_._49

4. N-(5-Phospho-beta-D-ribosyl)anthranilate ketol-isomerase, EC 5.3.1.24
   N-5-phosphoribosyl-anthranilate ⇌ 1-(2-carboxyphenylamino)-1-deoxyribulose 5-phosphate  (cytosol)
   Genes: 1051650_._4_._peg_._47

5. 1-(2-Carboxyphenylamino)-1-deoxy-D-ribulose-5-phosphate carboxy-lyase(cyclizing), EC 4.1.1.48
   H+ + 1-(2-carboxyphenylamino)-1-deoxyribulose 5-phosphate → H2O + CO2 + Indoleglycerol phosphate  (cytosol)
   Genes: 1051650_._4_._peg_._48

6. (1S,2R)-1-C-(indol-3-yl)glycerol 3-phosphate D-glyceraldehyde-3-phosphate-lyase, EC 4.1.2.8, 4.2.1.20
   Indoleglycerol phosphate ⇌ Glyceraldehyde3-phosphate + indol  (cytosol)
   Genes: 1051650_._4_._peg_._45 and 1051650_._4_._peg_._46

7. L-serine hydro-lyase (adding indole; L-tryptophan-forming), EC 4.2.1.122, 4.2.1.20
   L-Serine + indol → H2O + L-Tryptophan  (cytosol)
   Genes: 1051650_._4_._peg_._45 and 1051650_._4_._peg_._46